Glycerophospholipid metabolism in Klebsiella pneumoniae UHKPC32 (part 2 of 2)
Subsystem of AGORA2 Klebsiella pneumoniae UHKPC32, a genome-scale metabolic model of Klebsiella pneumoniae UHKPC32, version 2.01. It holds 211 reactions and 93 genes.
Reactions are grouped by the subsystem they have in other AGORA2 strains.

- CDP-1,2-dianteisoheptadecanoylglycerol (14-methyl-hexadecanoyl, anteiso-C17) + L-serine -> CMP + H+ + Phosphatidylserine (14-methyl-hexadecanoyl, anteiso-C17) in the cytoplasm. anteisoheptadecanoyl-CDPdiacylglycerol-serine O-phosphatidyltransferase (EC 2.7.8.8), encoded by HK48_RS21920.
- H+ + Phosphatidylserine (14-methyl-hexadecanoyl, anteiso-C17) -> CO2 + Phosphatidylethanolamine (14-methyl-hexadecanoyl, anteiso-C17) in the cytoplasm. anteisoheptadecanoyl-phosphatidylserine decarboxylase (EC 4.1.1.65), encoded by HK48_RS22675.
- Glycerol 3-phosphate + H+ + fa1coa,Iso-C14:0 CoA Isotetradecanoyl-CoA -> 1-isotetradecanoyl-sn-glycerol 3-phosphate (12-methyl-tridecanoyl, iso-C14) + CoA in the cytoplasm. isotetradecanoyl-glycerol-3-phosphate O-acyltransferase (EC 2.3.1.15), encoded by WP_002916866.1 or HK48_RS0127735 or (HK48_RS0127350 and HK48_RS18235).
- 1-isotetradecanoyl-sn-glycerol 3-phosphate (12-methyl-tridecanoyl, iso-C14) + fa1coa,Iso-C14:0 CoA Isotetradecanoyl-CoA -> CoA + H+ + 1,2-diisotetradecanoyl-sn-glycerol 3-phosphate (12-methyl-tridecanoyl, iso-C14) in the cytoplasm. isotetradecanoyl-1-acylglycerol-3-phosphate O-acyltransferase (EC 2.3.1.51), encoded by HK48_RS18380 or WP_002916826.1.
- CTP + H+ + 1,2-diisotetradecanoyl-sn-glycerol 3-phosphate (12-methyl-tridecanoyl, iso-C14) -> CDP-1,2-diisotetradecanoylglycerol (12-methyl-tridecanoyl, iso-C14) + Diphosphate in the cytoplasm. isotetradecanoyl-phosphatidate cytidylyltransferase (EC 2.7.7.41), encoded by WP_002889318.1 or HK48_RS03130.
- CDP-1,2-diisotetradecanoylglycerol (12-methyl-tridecanoyl, iso-C14) + Glycerol 3-phosphate -> CMP + H+ + Phosphatidylglycerophosphate (12-methyltridecanoyl, iso-C14) in the cytoplasm. isotetradecanoyl-CDPdiacylglycerolsn-glycerol-3-phosphate 3-phosphatidyltransferase (EC 2.7.8.5), encoded by HK48_RS21790 or WP_002911537.1.
- H2O + Phosphatidylglycerophosphate (12-methyltridecanoyl, iso-C14) -> Phosphatidylglycerol (12-methyltridecanoyl, iso-C14) + phosphate in the cytoplasm. isotetradecanoyl-Phosphatidylglycerophosphate phosphohydrolase (EC 3.1.3.27), encoded by HK48_RS12055 or WP_004191729.1 or WP_002901779.1 or HK48_RS24825.
- CDP-1,2-diisotetradecanoylglycerol (12-methyl-tridecanoyl, iso-C14) + L-serine -> CMP + H+ + Phosphatidylserine (12-methyl-tridecanoyl, iso-C14) in the cytoplasm. isotetradecanoyl-CDPdiacylglycerol-serine O-phosphatidyltransferase (EC 2.7.8.8), encoded by HK48_RS21920.
- H+ + Phosphatidylserine (12-methyl-tridecanoyl, iso-C14) -> CO2 + Phosphatidylethanolamine (12-methyl-tridecanoyl, iso-C14) in the cytoplasm. isotetradecanoyl-phosphatidylserine decarboxylase (EC 4.1.1.65), encoded by HK48_RS22675.
- Glycerol 3-phosphate + H+ + fa3coa,Iso-C15:0 CoA Isopentadecanoyl-CoA -> 1-isopentadecanoyl-sn-glycerol 3-phosphate (13-methyl-tetradecanoyl, iso-C15) + CoA in the cytoplasm. isopentadecanoyl-glycerol-3-phosphate O-acyltransferase (EC 2.3.1.15), encoded by WP_002916866.1 or HK48_RS0127735 or (HK48_RS18235 and HK48_RS0127350).
- 1-isopentadecanoyl-sn-glycerol 3-phosphate (13-methyl-tetradecanoyl, iso-C15) + fa3coa,Iso-C15:0 CoA Isopentadecanoyl-CoA -> CoA + H+ + 1,2-diisopentadecanoyl-sn-glycerol 3-phosphate (13-methyl-tetradecanoyl, iso-C15) in the cytoplasm. isopentadecanoyl-1-acylglycerol-3-phosphate O-acyltransferase (EC 2.3.1.51), encoded by WP_002916826.1 or HK48_RS18380.
- CTP + H+ + 1,2-diisopentadecanoyl-sn-glycerol 3-phosphate (13-methyl-tetradecanoyl, iso-C15) -> CDP-1,2-diisopentadecanoylglycerol (13-methyl-tetradecanoyl, iso-C15) + Diphosphate in the cytoplasm. isopentadecanoyl-phosphatidate cytidylyltransferase (EC 2.7.7.41), encoded by WP_002889318.1 or HK48_RS03130.
- CDP-1,2-diisopentadecanoylglycerol (13-methyl-tetradecanoyl, iso-C15) + Glycerol 3-phosphate -> CMP + H+ + Phosphatidylglycerophosphate (13-methyltetradecanoyl, iso-C15) in the cytoplasm. isopentadecanoyl-CDPdiacylglycerolsn-glycerol-3-phosphate 3-phosphatidyltransferase (EC 2.7.8.5), encoded by HK48_RS21790 or WP_002911537.1.
- H2O + Phosphatidylglycerophosphate (13-methyltetradecanoyl, iso-C15) -> Phosphatidylglycerol (13-methyltetradecanoyl, iso-C15) + phosphate in the cytoplasm. isopentadecanoyl-Phosphatidylglycerophosphate phosphohydrolase (EC 3.1.3.27), encoded by HK48_RS12055 or WP_004191729.1 or HK48_RS24825 or WP_002901779.1.
- CDP-1,2-diisopentadecanoylglycerol (13-methyl-tetradecanoyl, iso-C15) + L-serine -> CMP + H+ + Phosphatidylserine (13-methyl-tetradecanoyl, iso-C15) in the cytoplasm. isopentadecanoyl-CDPdiacylglycerol-serine O-phosphatidyltransferase (EC 2.7.8.8), encoded by HK48_RS21920.
- H+ + Phosphatidylserine (13-methyl-tetradecanoyl, iso-C15) -> CO2 + Phosphatidylethanolamine (13-methyl-tetradecanoyl, iso-C15) in the cytoplasm. isopentadecanoyl-phosphatidylserine decarboxylase (EC 4.1.1.65), encoded by HK48_RS22675.
- Glycerol 3-phosphate + H+ + fa6coa,Iso-C16:0 CoA Isohexadecanoyl-CoA -> 1-isohexadecanoyl-sn-glycerol 3-phosphate (14-methyl-pentadecanoyl, iso-C16) + CoA in the cytoplasm. isohexadecanoyl-glycerol-3-phosphate O-acyltransferase (EC 2.3.1.15), encoded by HK48_RS0127735 or WP_002916866.1 or (HK48_RS18235 and HK48_RS0127350).
- 1-isohexadecanoyl-sn-glycerol 3-phosphate (14-methyl-pentadecanoyl, iso-C16) + fa6coa,Iso-C16:0 CoA Isohexadecanoyl-CoA -> CoA + H+ + 1,2-diisohexadecanoyl-sn-glycerol 3-phosphate (14-methyl-pentadecanoyl, iso-C16) in the cytoplasm. isohexadecanoyl-1-acylglycerol-3-phosphate O-acyltransferase (EC 2.3.1.51), encoded by HK48_RS18380 or WP_002916826.1.
- CTP + H+ + 1,2-diisohexadecanoyl-sn-glycerol 3-phosphate (14-methyl-pentadecanoyl, iso-C16) -> CDP-1,2-diisohexadecanoylglycerol (14-methyl-pentadecanoyl, iso-C16) + Diphosphate in the cytoplasm. isohexadecanoyl-phosphatidate cytidylyltransferase (EC 2.7.7.41), encoded by WP_002889318.1 or HK48_RS03130.
- CDP-1,2-diisohexadecanoylglycerol (14-methyl-pentadecanoyl, iso-C16) + Glycerol 3-phosphate -> CMP + H+ + Phosphatidylglycerophosphate (14-methylpentadecanoyl, iso-C16) in the cytoplasm. isohexadecanoyl-CDPdiacylglycerolsn-glycerol-3-phosphate 3-phosphatidyltransferase (EC 2.7.8.5), encoded by WP_002911537.1 or HK48_RS21790.
- H2O + Phosphatidylglycerophosphate (14-methylpentadecanoyl, iso-C16) -> Phosphatidylglycerol (14-methylpentadecanoyl, iso-C16) + phosphate in the cytoplasm. isohexadecanoyl-Phosphatidylglycerophosphate phosphohydrolase (EC 3.1.3.27), encoded by HK48_RS12055 or WP_004191729.1 or WP_002901779.1 or HK48_RS24825.
- CDP-1,2-diisohexadecanoylglycerol (14-methyl-pentadecanoyl, iso-C16) + L-serine -> CMP + H+ + Phosphatidylserine (14-methyl-pentadecanoyl, iso-C16) in the cytoplasm. isohexadecanoyl-CDPdiacylglycerol-serine O-phosphatidyltransferase (EC 2.7.8.8), encoded by HK48_RS21920.
- H+ + Phosphatidylserine (14-methyl-pentadecanoyl, iso-C16) -> CO2 + Phosphatidylethanolamine (14-methyl-pentadecanoyl, iso-C16) in the cytoplasm. isohexadecanoyl-phosphatidylserine decarboxylase (EC 4.1.1.65), encoded by HK48_RS22675.
- Glycerol 3-phosphate + fa11coa, Iso-C17:0 CoA Isoheptadecanoyl-CoA -> 1-isoheptadecanoyl-sn-glycerol 3-phosphate (15-methyl-hexadecanoyl, iso-C17) + CoA in the cytoplasm. isoheptadecanoyl-glycerol-3-phosphate O-acyltransferase (EC 2.3.1.15), encoded by WP_002916866.1 or HK48_RS0127735 or (HK48_RS0127350 and HK48_RS18235).
- 1-isoheptadecanoyl-sn-glycerol 3-phosphate (15-methyl-hexadecanoyl, iso-C17) + fa11coa, Iso-C17:0 CoA Isoheptadecanoyl-CoA -> CoA + 1,2-diisoheptadecanoyl-sn-glycerol 3-phosphate (15-methyl-hexadecanoyl, iso-C17) in the cytoplasm. isoheptadecanoyl-1-acylglycerol-3-phosphate O-acyltransferase (EC 2.3.1.51), encoded by HK48_RS18380 or WP_002916826.1.
- CTP + H+ + 1,2-diisoheptadecanoyl-sn-glycerol 3-phosphate (15-methyl-hexadecanoyl, iso-C17) -> CDP-1,2-diisoheptadecanoylglycerol (15-methyl-hexadecanoyl, iso-C17) + Diphosphate in the cytoplasm. isoheptadecanoyl-phosphatidate cytidylyltransferase (EC 2.7.7.41), encoded by HK48_RS03130 or WP_002889318.1.
- CDP-1,2-diisoheptadecanoylglycerol (15-methyl-hexadecanoyl, iso-C17) + Glycerol 3-phosphate -> CMP + H+ + Phosphatidylglycerophosphate (15-methyl-hexadecanoyl, iso-C17) in the cytoplasm. isoheptadecanoyl-CDPdiacylglycerolsn-glycerol-3-phosphate 3-phosphatidyltransferase (EC 2.7.8.5), encoded by HK48_RS21790 or WP_002911537.1.
- H2O + Phosphatidylglycerophosphate (15-methyl-hexadecanoyl, iso-C17) -> Phosphatidylglycerol (15-methyl-hexadecanoyl, iso-C17) + phosphate in the cytoplasm. isoheptadecanoyl-Phosphatidylglycerophosphate phosphohydrolase (EC 3.1.3.27), encoded by WP_004191729.1 or HK48_RS12055 or WP_002901779.1 or HK48_RS24825.
- CDP-1,2-diisoheptadecanoylglycerol (15-methyl-hexadecanoyl, iso-C17) + L-serine -> CMP + H+ + Phosphatidylserine (15-methyl-hexadecanoyl, iso-C17) in the cytoplasm. isoheptadecanoyl-CDPdiacylglycerol-serine O-phosphatidyltransferase (EC 2.7.8.8), encoded by HK48_RS21920.
- H+ + Phosphatidylserine (15-methyl-hexadecanoyl, iso-C17) -> CO2 + Phosphatidylethanolamine (15-methyl-hexadecanoyl, iso-C17) in the cytoplasm. isoheptadecanoyl-phosphatidylserine decarboxylase (EC 4.1.1.65), encoded by HK48_RS22675.
- Glycerol 3-phosphate + NADP+ -> Dihydroxyacetone phosphate + H+ + NADPH in the cytoplasm. glycerol-3-phosphate dehydrogenase (NADP) (EC 1.1.1.94), encoded by HK48_RS14925 or HK48_RS14925.
- Glycerol 3-phosphate + Ubiquinone-8 -> Dihydroxyacetone phosphate + Ubiquinol-8 in the cytoplasm. glycerol-3-phosphate dehydrogenase (ubiquinone-8) (EC 1.1.99.5), encoded by WP_002920554.1.
- Glycerol 3-phosphate + Menaquinone 8 -> Dihydroxyacetone phosphate + Menaquinol 8 in the cytoplasm. glycerol-3-phosphate dehydrogenase (menaquinone-8) (EC 1.1.99.5), encoded by HK48_RS02635 or ((WP_004151111.1 or HK48_RS20980) and HK48_RS20985).
- 2-Demethylmenaquinone 8 + Glycerol 3-phosphate -> 2-Demethylmenaquinol 8 + Dihydroxyacetone phosphate in the cytoplasm. glycerol-3-phosphate dehydrogenase (demethylmenaquinone-8) (EC 1.1.99.5), encoded by HK48_RS02635 or (HK48_RS20985 and (WP_004151111.1 or HK48_RS20980)).
- FAD + Glycerol 3-phosphate -> Dihydroxyacetone phosphate + FADH2 in the cytoplasm. glycerol 3 phosphate dehydrogenase FAD irreversible, encoded by WP_004151111.1 or HK48_RS20980 or HK48_RS02635 or HK48_RS20985 or WP_002920554.1.
- CDP-1,2-ditetradecanoylglycerol + L-serine -> CMP + H+ + phosphatidylserine (ditetradecanoyl, n-C14:0) in the cytoplasm. Phosphatidylserine syntase (n-C14:0) (EC 2.7.8.8), encoded by HK48_RS21920.
- H+ + phosphatidylserine (ditetradecanoyl, n-C14:0) -> CO2 + phosphatidylethanolamine (ditetradecanoyl, n-C14:0) in the cytoplasm. Phosphatidylserine decarboxylase (n-C14:0) (EC 4.1.1.65), encoded by HK48_RS22675.
- N-Acyl-L-amino acid + H2O <-> R total + H+ + L-2-Amino acid in the cytoplasm. N-Acyl-L-amino-acid amidohydrolase, encoded by WP_002913766.1.
- ATP + CoA + Pimelate -> AMP + Pimeloyl-CoA + Diphosphate in the cytoplasm. 6-carboxyhexanoate-CoA ligase (EC 6.2.1.14), no gene assigned.
- choline phosphate(1-) + CTP + H+ -> CDPcholine + Diphosphate in the cytoplasm. Choline Phosphate Cytididyltransferase (EC 2.7.7.15), encoded by WP_071526609.1.
- 1-alkyl 2-acylglycerol + CDPcholine <-> 1-alkyl 2-acylglycerol 3-phosphocholine + CMP + H2O + H+ in the cytoplasm. 1-Alkyl-2-acylglycerol: choline phosphotransferase, encoded by WP_004152903.1.
- 1-Alkyl-2-acetyl-sn-glycerol + CDPcholine <-> 2-Acetyl-1-alkyl-sn-glycero-3-phosphocholine + CMP + H+ in the cytoplasm. CDP-choline:1-alkyl-2-acetylglycerol cholinephosphotransferase, encoded by WP_004152903.1.
- CTP + H+ + N-Trimethyl-2-aminoethylphosphonate -> CMP-N-trimethyl-2-aminoethylphosphonate + Diphosphate in the cytoplasm. Choline-Phosphate Cytidylyltransferase (EC 2.7.7.15), encoded by WP_071526609.1.
- 1,2-Diacyl-sn-glycerol (didodecanoyl, n-C12:0) + ATP -> ADP + H+ + 1,2-didodecanoyl-sn-glycerol 3-phosphate in the cytoplasm. diacylglycerol kinase (n-C12:0) (EC 2.7.1.107), encoded by HK48_RS12740 or WP_002884819.1.
- 1,2-Diacyl-sn-glycerol (ditetradecanoyl, n-C14:0) + ATP -> ADP + H+ + 1,2-ditetradecanoyl-sn-glycerol 3-phosphate in the cytoplasm. diacylglycerol kinase (n-C14:0) (EC 2.7.1.107), encoded by HK48_RS12740 or WP_002884819.1.
- 1,2-Diacyl-sn-glycerol (ditetradec-7-enoyl, n-C14:1) + ATP -> ADP + H+ + 1,2-ditetradec-7-enoyl-sn-glycerol 3-phosphate in the cytoplasm. diacylglycerol kinase (n-C14:1) (EC 2.7.1.107), encoded by WP_002884819.1 or HK48_RS12740.
- 1,2-Diacyl-sn-glycerol (dihexadecanoyl, n-C16:0) + ATP -> ADP + H+ + 1,2-dihexadecanoyl-sn-glycerol 3-phosphate in the cytoplasm. diacylglycerol kinase (n-C16:0) (EC 2.7.1.107), encoded by HK48_RS12740 or WP_002884819.1.
- 1,2-Diacyl-sn-glycerol (dihexadec-9-enoyl, n-C16:1) + ATP -> ADP + H+ + 1,2-dihexadec-9-enoyl-sn-glycerol 3-phosphate in the cytoplasm. diacylglycerol kinase (n-C16:1) (EC 2.7.1.107), encoded by HK48_RS12740 or WP_002884819.1.
- 1,2-Diacyl-sn-glycerol (dioctadecanoyl, n-C18:0) + ATP -> ADP + H+ + 1,2-dioctadecanoyl-sn-glycerol 3-phosphate in the cytoplasm. diacylglycerol kinase (n-C18:0) (EC 2.7.1.107), encoded by WP_002884819.1 or HK48_RS12740.
- 1,2-Diacyl-sn-glycerol (dioctadec-11-enoyl, n-C18:1) + ATP -> ADP + H+ + 1,2-dioctadec-11-enoyl-sn-glycerol 3-phosphate in the cytoplasm. diacylglycerol kinase (n-C18:1) (EC 2.7.1.107), encoded by WP_002884819.1 or HK48_RS12740.
- (2-Aminoethyl)phosphonate + CTP + H+ -> CMP-2-aminoethylphosphonate + Diphosphate in the cytoplasm. Ethanolamine-Phosphate Cytidylyltransferase (EC 2.7.7.14), encoded by HK48_RS06655.
- sn-Glycero-3-phosphocholine + H2O -> Choline + Glycerol 3-phosphate + H+ in the cytoplasm. Glycerophosphodiester Phosphodiesterase (Glycerophosphocholine) (EC 3.1.4.2, 3.1.4.46), encoded by WP_002913018.1 or WP_002889724.1 or HK48_RS04750 or HK48_RS02715 or WP_002920785.1 or HK48_RS20995.
- Choline + NADP+ <-> betaine aldehyde + H+ + NADPH in the cytoplasm. Choline dehydrogenase (NADP), encoded by HK48_RS14290 or HK48_RS17455 or HK48_RS23590 or WP_002904422.1 or WP_004151164.1 or WP_020314595.1 or HK48_RS17320 or WP_004151427.1 or HK48_RS0128105 or WP_002901258.1 or WP_004151585.1 or HK48_RS14560 or WP_002886990.1 or HK48_RS13370 or WP_002901714.1.
- cholesterol + Phosphatidylcholine -> lysophosphatidylcholine + cholesterol ester in the cytoplasm. Phosphatidylcholine:Sterol O-Acyltransferase (EC 2.3.1.43), encoded by HK48_RS09620 or WP_032444482.1.
- 2-Acyl-Sn-Glycero-3-Phosphocholine <-> lysophosphatidylcholine in the cytoplasm. Lysolecithin 2,3-acylmutase, encoded by WP_002918370.1 or HK48_RS19005.
- 1,2-Dianteisoheptadecanoyl-sn-glycerol + ATP -> ADP + H+ + 1,2-dianteisoheptadecanoyl-sn-glycerol 3-phosphate (14-methyl-hexadecanoyl, anteiso-C17) in the cytoplasm. anteisoheptadecanoyl-Diacylglycerol kinase (EC 2.7.1.107), encoded by WP_002884819.1 or HK48_RS12740.
- 1,2-Dianteisopentadecanoyl-sn-glycerol + ATP -> ADP + H+ + 1,2-dianteisopentadecanoyl-sn-glycerol 3-phosphate (12-methyl-tetradecanoyl, anteiso-C15) in the cytoplasm. anteisopentadecanoyl-Diacylglycerol kinase (EC 2.7.1.107), encoded by HK48_RS12740 or WP_002884819.1.
- 1,2-Diisoheptadecanoyl-sn-glycerol + ATP -> ADP + H+ + 1,2-diisoheptadecanoyl-sn-glycerol 3-phosphate (15-methyl-hexadecanoyl, iso-C17) in the cytoplasm. isoheptadecanoyl-Diacylglycerol kinase (EC 2.7.1.107), encoded by HK48_RS12740 or WP_002884819.1.
- 1,2-Diisohexadecanoyl-sn-glycerol + ATP -> ADP + H+ + 1,2-diisohexadecanoyl-sn-glycerol 3-phosphate (14-methyl-pentadecanoyl, iso-C16) in the cytoplasm. isohexadecanoyl-Diacylglycerol kinase (EC 2.7.1.107), encoded by WP_002884819.1 or HK48_RS12740.
- 1,2-Diisopentadecanoyl-sn-glycerol + ATP -> ADP + H+ + 1,2-diisopentadecanoyl-sn-glycerol 3-phosphate (13-methyl-tetradecanoyl, iso-C15) in the cytoplasm. isopentadecanoyl-Diacylglycerol kinase (EC 2.7.1.107), encoded by WP_002884819.1 or HK48_RS12740.
- 1,2-Diisotetradecanoyl-sn-glycerol + ATP -> ADP + H+ + 1,2-diisotetradecanoyl-sn-glycerol 3-phosphate (12-methyl-tridecanoyl, iso-C14) in the cytoplasm. isotetradecanoyl-Diacylglycerol kinase (EC 2.7.1.107), encoded by WP_002884819.1 or HK48_RS12740.
- 1-Acyl-sn-glycero-3-phosphoethanolamine (n-C12:0) + H2O -> laurate + sn-Glycero-3-phosphoethanolamine + H+ in the cytoplasm. Lysophospholipase L1 (2-acylglycerophosphoethanolamine, n-C12:0) (EC 3.1.1.5), encoded by HK48_RS03855 or WP_002883412.1.
- sn-Glycero-3-phosphoethanolamine + H2O -> Ethanolamine + Glycerol 3-phosphate + H+ in the cytoplasm. Glycerophosphodiester phosphodiesterase (Glycerophosphoethanolamine) (EC 3.1.4.46), encoded by HK48_RS02715 or WP_002920785.1 or HK48_RS04750 or WP_002889724.1 or WP_002913018.1 or HK48_RS20995.
- 1-Acyl-sn-glycero-3-phosphoethanolamine (n-C14:0) + H2O -> sn-Glycero-3-phosphoethanolamine + H+ + tetradecanoate (n-C14:0) in the cytoplasm. Lysophospholipase L1 (2-acylglycerophosphoethanolamine, n-C14:0) (EC 3.1.1.5), encoded by WP_002883412.1 or HK48_RS03855.
- 1-Acyl-sn-glycero-3-phosphoethanolamine (n-C14:1) + H2O -> sn-Glycero-3-phosphoethanolamine + H+ + tetradecenoate (n-C14:1) in the cytoplasm. Lysophospholipase L1 (2-acylglycerophosphoethanolamine, n-C14:1) (EC 3.1.1.5), encoded by WP_002883412.1 or HK48_RS03855.
- 1-Acyl-sn-glycero-3-phosphoethanolamine (n-C16:0) + H2O -> sn-Glycero-3-phosphoethanolamine + H+ + Hexadecanoate (n-C16:0) in the cytoplasm. Lysophospholipase L1 (2-acylglycerophosphoethanolamine, n-C16:0) (EC 3.1.1.5), encoded by HK48_RS03855 or WP_002883412.1.
- 1-Acyl-sn-glycero-3-phosphoethanolamine (n-C16:1) + H2O -> sn-Glycero-3-phosphoethanolamine + H+ + Hexadecenoate (n-C16:1) in the cytoplasm. Lysophospholipase L1 (2-acylglycerophosphoethanolamine, n-C16:1) (EC 3.1.1.5), encoded by HK48_RS03855 or WP_002883412.1.
- 1-Acyl-sn-glycero-3-phosphoethanolamine (n-C18:0) + H2O -> sn-Glycero-3-phosphoethanolamine + H+ + octadecanoate (n-C18:0) in the cytoplasm. Lysophospholipase L1 (2-acylglycerophosphoethanolamine, n-C18:0) (EC 3.1.1.5), encoded by WP_002883412.1 or HK48_RS03855.
- 1-Acyl-sn-glycero-3-phosphoethanolamine (n-C18:1) + H2O -> sn-Glycero-3-phosphoethanolamine + H+ + octadecenoate (n-C18:1) in the cytoplasm. Lysophospholipase L1 (2-acylglycerophosphoethanolamine, n-C18:1) (EC 3.1.1.5), encoded by WP_002883412.1 or HK48_RS03855.
- 1-Acyl-sn-glycero-3-phosphoglycerol (n-C12:0) + H2O -> laurate + Glycerophosphoglycerol + H+ in the cytoplasm. Lysophospholipase L1 (2-acylglycerophosphoglycerol, n-C12:0) (EC 3.1.1.5), encoded by WP_002883412.1 or HK48_RS03855.
- Glycerophosphoglycerol + H2O -> Glycerol 3-phosphate + Glycerol + H+ in the cytoplasm. Glycerophosphodiester phosphodiesterase (Glycerophosphoglycerol) (EC 3.1.4.46), encoded by HK48_RS04750 or WP_002889724.1 or WP_002913018.1 or WP_002920785.1 or HK48_RS02715 or HK48_RS20995.
- 1-Acyl-sn-glycero-3-phosphoglycerol (n-C14:0) + H2O -> Glycerophosphoglycerol + H+ + tetradecanoate (n-C14:0) in the cytoplasm. Lysophospholipase L1 (2-acylglycerophosphoglycerol, n-C14:0) (EC 3.1.1.5), encoded by HK48_RS03855 or WP_002883412.1.
- 1-Acyl-sn-glycero-3-phosphoglycerol (n-C14:1) + H2O -> Glycerophosphoglycerol + H+ + tetradecenoate (n-C14:1) in the cytoplasm. Lysophospholipase L1 (2-acylglycerophosphoglycerol, n-C14:1) (EC 3.1.1.5), encoded by HK48_RS03855 or WP_002883412.1.
- 1-Acyl-sn-glycero-3-phosphoglycerol (n-C16:0) + H2O -> Glycerophosphoglycerol + H+ + Hexadecanoate (n-C16:0) in the cytoplasm. Lysophospholipase L1 (2-acylglycerophosphoglycerol, n-C16:0) (EC 3.1.1.5), encoded by HK48_RS03855 or WP_002883412.1.
- 1-Acyl-sn-glycero-3-phosphoglycerol (n-C16:1) + H2O -> Glycerophosphoglycerol + H+ + Hexadecenoate (n-C16:1) in the cytoplasm. Lysophospholipase L1 (2-acylglycerophosphoglycerol, n-C16:1) (EC 3.1.1.5), encoded by HK48_RS03855 or WP_002883412.1.
- 1-Acyl-sn-glycero-3-phosphoglycerol (n-C18:0) + H2O -> Glycerophosphoglycerol + H+ + octadecanoate (n-C18:0) in the cytoplasm. Lysophospholipase L1 (2-acylglycerophosphoglycerol, n-C18:0) (EC 3.1.1.5), encoded by HK48_RS03855 or WP_002883412.1.
- 1-Acyl-sn-glycero-3-phosphoglycerol (n-C18:1) + H2O -> Glycerophosphoglycerol + H+ + octadecenoate (n-C18:1) in the cytoplasm. Lysophospholipase L1 (2-acylglycerophosphoglycerol, n-C18:1) (EC 3.1.1.5), encoded by HK48_RS03855 or WP_002883412.1.
- 2-dodecanoyl-sn-glycerol 3-phosphate + H2O -> laurate + Glycerol 3-phosphate + 2 H+ in the cytoplasm. Lysophospholipase L2 (2-acylglycerophosphotidate, n-C12:0) (EC 3.1.1.5), encoded by HK48_RS03855 or WP_002883412.1.
- 2-tetradecanoyl-sn-glycerol 3-phosphate + H2O -> Glycerol 3-phosphate + 2 H+ + tetradecanoate (n-C14:0) in the cytoplasm. Lysophospholipase L2 (2-acylglycerophosphotidate, n-C14:0) (EC 3.1.1.5), encoded by WP_002883412.1 or HK48_RS03855.
- 2-tetradec-7-enoyl-sn-glycerol 3-phosphate + H2O -> Glycerol 3-phosphate + 2 H+ + tetradecenoate (n-C14:1) in the cytoplasm. Lysophospholipase L2 (2-acylglycerophosphotidate, n-C14:1) (EC 3.1.1.5), encoded by WP_002883412.1 or HK48_RS03855.
- 2-hexadecanoyl-sn-glycerol 3-phosphate + H2O -> Glycerol 3-phosphate + 2 H+ + Hexadecanoate (n-C16:0) in the cytoplasm. Lysophospholipase L2 (2-acylglycerophosphotidate, n-C16:0) (EC 3.1.1.5), encoded by WP_002883412.1 or HK48_RS03855.
- 2-hexadec-9-enoyl-sn-glycerol 3-phosphate + H2O -> Glycerol 3-phosphate + 2 H+ + Hexadecenoate (n-C16:1) in the cytoplasm. Lysophospholipase L2 (2-acylglycerophosphotidate, n-C16:1) (EC 3.1.1.5), encoded by HK48_RS03855 or WP_002883412.1.
- 2-octadecanoyl-sn-glycerol 3-phosphate + H2O -> Glycerol 3-phosphate + 2 H+ + octadecanoate (n-C18:0) in the cytoplasm. Lysophospholipase L2 (2-acylglycerophosphotidate, n-C18:0) (EC 3.1.1.5), encoded by WP_002883412.1 or HK48_RS03855.
- 2-octadec-11-enoyl-sn-glycerol 3-phosphate + H2O -> Glycerol 3-phosphate + 2 H+ + octadecenoate (n-C18:1) in the cytoplasm. Lysophospholipase L2 (2-acylglycerophosphotidate, n-C18:1) (EC 3.1.1.5), encoded by WP_002883412.1 or HK48_RS03855.
- 2-Acyl-sn-glycero-3-phosphoethanolamine (n-C12:0) + H2O -> laurate + sn-Glycero-3-phosphoethanolamine + H+ in the cytoplasm. Lysophospholipase L2 (2-acylglycerophosphoethanolamine, n-C12:0) (EC 3.1.1.5), encoded by HK48_RS03855 or WP_002883412.1.
- 2-Acyl-sn-glycero-3-phosphoethanolamine (n-C14:0) + H2O -> sn-Glycero-3-phosphoethanolamine + H+ + tetradecanoate (n-C14:0) in the cytoplasm. Lysophospholipase L2 (2-acylglycerophosphoethanolamine, n-C14:0) (EC 3.1.1.5), encoded by WP_002883412.1 or HK48_RS03855.
- 2-Acyl-sn-glycero-3-phosphoethanolamine (n-C14:1) + H2O -> sn-Glycero-3-phosphoethanolamine + H+ + tetradecenoate (n-C14:1) in the cytoplasm. Lysophospholipase L2 (2-acylglycerophosphoethanolamine, n-C14:1) (EC 3.1.1.5), encoded by HK48_RS03855 or WP_002883412.1.
- 2-Acyl-sn-glycero-3-phosphoethanolamine (n-C16:0) + H2O -> sn-Glycero-3-phosphoethanolamine + H+ + Hexadecanoate (n-C16:0) in the cytoplasm. Lysophospholipase L2 (2-acylglycerophosphoethanolamine, n-C16:0) (EC 3.1.1.5), encoded by WP_002883412.1 or HK48_RS03855.
- 2-Acyl-sn-glycero-3-phosphoethanolamine (n-C16:1) + H2O -> sn-Glycero-3-phosphoethanolamine + H+ + Hexadecenoate (n-C16:1) in the cytoplasm. Lysophospholipase L2 (2-acylglycerophosphoethanolamine, n-C16:1) (EC 3.1.1.5), encoded by HK48_RS03855 or WP_002883412.1.
- 2-Acyl-sn-glycero-3-phosphoethanolamine (n-C18:0) + H2O -> sn-Glycero-3-phosphoethanolamine + H+ + octadecanoate (n-C18:0) in the cytoplasm. Lysophospholipase L2 (2-acylglycerophosphoethanolamine, n-C18:0) (EC 3.1.1.5), encoded by WP_002883412.1 or HK48_RS03855.
- 2-Acyl-sn-glycero-3-phosphoethanolamine (n-C18:1) + H2O -> sn-Glycero-3-phosphoethanolamine + H+ + octadecenoate (n-C18:1) in the cytoplasm. Lysophospholipase L2 (2-acylglycerophosphoethanolamine, n-C18:1) (EC 3.1.1.5), encoded by WP_002883412.1 or HK48_RS03855.
- 2-Acyl-sn-glycero-3-phosphoglycerol (n-C12:0) + H2O -> laurate + Glycerophosphoglycerol + H+ in the cytoplasm. Lysophospholipase L2 (2-acylglycerophosphoglycerol, n-C12:0) (EC 3.1.1.5), encoded by WP_002883412.1 or HK48_RS03855.
- 2-Acyl-sn-glycero-3-phosphoglycerol (n-C14:0) + H2O -> Glycerophosphoglycerol + H+ + tetradecanoate (n-C14:0) in the cytoplasm. Lysophospholipase L2 (2-acylglycerophosphoglycerol, n-C14:0) (EC 3.1.1.5), encoded by WP_002883412.1 or HK48_RS03855.
- 2-Acyl-sn-glycero-3-phosphoglycerol (n-C14:1) + H2O -> Glycerophosphoglycerol + H+ + tetradecenoate (n-C14:1) in the cytoplasm. Lysophospholipase L2 (2-acylglycerophosphoglycerol, n-C14:1) (EC 3.1.1.5), encoded by WP_002883412.1 or HK48_RS03855.
- 2-Acyl-sn-glycero-3-phosphoglycerol (n-C16:0) + H2O -> Glycerophosphoglycerol + H+ + Hexadecanoate (n-C16:0) in the cytoplasm. Lysophospholipase L2 (2-acylglycerophosphoglycerol, n-C16:0) (EC 3.1.1.5), encoded by HK48_RS03855 or WP_002883412.1.
- 2-Acyl-sn-glycero-3-phosphoglycerol (n-C16:1) + H2O -> Glycerophosphoglycerol + H+ + Hexadecenoate (n-C16:1) in the cytoplasm. Lysophospholipase L2 (2-acylglycerophosphoglycerol, n-C16:1) (EC 3.1.1.5), encoded by HK48_RS03855 or WP_002883412.1.
- 2-Acyl-sn-glycero-3-phosphoglycerol (n-C18:0) + H2O -> Glycerophosphoglycerol + H+ + octadecanoate (n-C18:0) in the cytoplasm. Lysophospholipase L2 (2-acylglycerophosphoglycerol, n-C18:0) (EC 3.1.1.5), encoded by HK48_RS03855 or WP_002883412.1.
- 2-Acyl-sn-glycero-3-phosphoglycerol (n-C18:1) + H2O -> Glycerophosphoglycerol + H+ + octadecenoate (n-C18:1) in the cytoplasm. Lysophospholipase L2 (2-acylglycerophosphoglycerol, n-C18:1) (EC 3.1.1.5), encoded by HK48_RS03855 or WP_002883412.1.
- H2O + Serine phosphoethanolamine <-> O-phosphonatoethanaminium(1-) + H+ + L-serine in the cytoplasm. Serine-phosphoethanolamine ethanolaminephosphohydrolase, encoded by HK48_RS17305 or HK48_RS18330.
- CTP + O-phosphonatoethanaminium(1-) + H+ -> CDP-ethanolamine(1-) + Diphosphate in the cytoplasm. Phosphoethanolamine Cytidyltransferase (EC 2.7.7.14), encoded by HK48_RS06655.
- 1-alkyl 2-acylglycerol + CDP-ethanolamine(1-) + H+ -> 1-alkyl 2-acylglycerol 3-phosphoethanolamine + CMP + H2O in the cytoplasm. Alkyl Acylglycerol Phosphoethanolamine Transferase, encoded by WP_002888562.1 or HK48_RS26165.
- S-Adenosyl-L-methionine + O-phosphonatoethanaminium(1-) <-> N-methylethanolaminium phosphate(1-) + S-Adenosyl-L-homocysteine + H+ in the cytoplasm. S-Adenosyl-L-Methionine:Ethanolamine-Phosphate N-Methyltransferase (EC 2.1.1.103), encoded by WP_004150429.1.
- N-methylethanolaminium phosphate(1-) + CTP + H+ <-> CDP-N-methylethanolamine + Diphosphate in the cytoplasm. CTP:N-methylethanolamine-phosphate cytidylyltransferase, encoded by WP_004151063.1 or HK48_RS0127910.